AGORA2 Enterococcus faecalis ATCC 35038: Sulfur metabolism
Organism: Enterococcus faecalis ATCC 35038
6 reactions and 14 genes.

1. S-Alkyl-L-cysteine S-oxide alkyl-sulfenate-lyase
   S-Alkyl-L-cysteine S-oxide ⇌ 2-aminoacrylic acid + Alkyl sulfenate  (cytosol)
   Genes: WMK_RS16135 or WMK_RS17740

2. thiol-containing-reductant:hydroperoxide oxidoreductase
   2 Aryl thiol + Hydroperoxide ⇌ Water + alcohol + Oxidized thiol-containing reductant (R-S-S-R)  (cytosol)
   Genes: WP_002356396.1 or WP_002398194.1

3. 2-mercaptoethanesulfonate,acetoacetate:NADP+ oxidoreductase
   Acetoacetate + Coenzyme M + Nicotinamide adenine dinucleotide phosphate ⇌ Carbon dioxide + Nicotinamide adenine dinucleotide phosphate - reduced + 2-(2-Oxopropylthio)ethanesulfonate  (cytosol)
   Genes: WP_010717159.1 or WP_002357780.1

4. S-Methyl-3-phospho-1-thio-D-glycerate phosphohydrolase
   Water + S-Methyl-3-phospho-1-thio-D-glycerate ⇌ proton + S-Methyl-1-thio-D-glycerate + hydrogenphosphate  (cytosol)
   Genes: WMK_RS16235

5. Thioredoxin reductase (EC 1.8.1.9)
   proton + Nicotinamide adenine dinucleotide phosphate - reduced + Oxidized thioredoxin ⇌ Nicotinamide adenine dinucleotide phosphate + Reduced thioredoxin  (cytosol)
   Genes: WMK_RS16150 or WMK_RS09795

6. Thiosulfate thiol sulfurtransferase
   2 Reduced glutathione + thiosulfate(2-) ⇌ Oxidized glutathione + Hydrogen sulfide + Sulfite  (cytosol)
   Genes: WP_002356959.1 or WMK_RS12865 or WP_002398034.1 or WMK_RS14825 or WP_002356958.1

Genes: WMK_RS16135, WMK_RS17740, WP_002356396.1, WP_002398194.1, WP_010717159.1, WP_002357780.1, WMK_RS16235, WMK_RS16150, WMK_RS09795, WP_002356959.1, WMK_RS12865, WP_002398034.1, WMK_RS14825, WP_002356958.1